Cardiolipin Biosynthesis CL(i-13:0/a-25:0/i-15:0/i-24:0) (SMP0056740, PW057658)

Organism: Homo sapiens
Category: Disease

Description:
Cardiolipin (CL) is an important component of the inner mitochondrial membrane where it constitutes about 20% of the total lipid composition. It is essential for the optimal function of numerous enzymes that are involved in mitochondrial energy metabolism. (Wikipedia) Cardiolipin biosynthesis occurs mainly in the mitochondria, but there also exists an alternative synthesis route for CDP-diacylglycerol that takes place in the endoplasmic reticulum. This second route may supplement this pathway. All membrane-localized enzymes are coloured dark green in the image. First, dihydroxyacetone phosphate (or glycerone phosphate) from glycolysis is used by the cytosolic enzyme glycerol-3-phosphate dehydrogenase [NAD(+)] to synthesize sn-glycerol 3-phosphate. Second, the mitochondrial outer membrane enzyme glycerol-3-phosphate acyltransferase esterifies an acyl-group to the sn-1 position of sn-glycerol 3-phosphate to form 1-acyl-sn-glycerol 3-phosphate (lysophosphatidic acid or LPA). Third, the enzyme 1-acyl-sn-glycerol-3-phosphate acyltransferase converts LPA into phosphatidic acid (PA or 1,2-diacyl-sn-glycerol 3-phosphate) by esterifying an acyl-group to the sn-2 position of the glycerol backbone. PA is then transferred to the inner mitochondrial membrane to continue cardiolipin synthesis. Fourth, magnesium-dependent phosphatidate cytidylyltransferase catalyzes the conversion of PA into CDP-diacylglycerol. Fifth, CDP-diacylglycerol--glycerol-3-phosphate 3-phosphatidyltransferase synthesizes phosphatidylglycerophosphate (PGP). Sixth, phosphatidylglycerophosphatase and protein-tyrosine phosphatase dephosphorylates PGP to form phosphatidylglycerol (PG). Last, cardiolipin synthase catalyzes the synthesis of cardiolipin by transferring a phosphatidyl group from a second CDP-diacylglycerol to PG. It requires a divalent metal cation cofactor. Newly synthesized cardiolipins undergo remodeling, a process carried out by the enzyme tafazzin. A mutated tafazzin gene disrupts this post-synthetic remodeling and causes Barth syndrome (BTHS), an X-linked human disease (PMID: 16973164). BTHS patients seem to lack acyl specificity and consequently, many potential cardiolipin species can exist (PMID: 16226238).

Reactions and transport:
1. NADH + Dihydroxyacetone phosphate + Hydrogen Ion => NAD + Glycerol 3-phosphate; enzyme: Glycerol-3-phosphate dehydrogenase [NAD(+)], cytoplasmic (GPD1)
2. Isotridecanoyl-CoA + Glycerol 3-phosphate => Coenzyme A + LPA(i-13:0/0:0); enzyme: Glycerol-3-phosphate acyltransferase 1, mitochondrial (GPAM)
3. LPA(i-13:0/0:0) + Anteisopentacosanoyl-CoA => Coenzyme A + PA(i-13:0/a-25:0); enzyme: 1-acyl-sn-glycerol-3-phosphate acyltransferase epsilon (AGPAT5)
4. Cytidine triphosphate + PA(i-13:0/a-25:0) => CDP-DG(i-13:0/a-25:0) + Pyrophosphate; enzyme: Phosphatidate cytidylyltransferase 2 (CDS2); EC 2.7.7.41
5. CDP-DG(i-13:0/a-25:0) + Glycerol 3-phosphate => Cytidine monophosphate + PGP(i-13:0/a-25:0); enzyme: CDP-diacylglycerol--glycerol-3-phosphate 3-phosphatidyltransferase, mitochondrial (PGS1); EC 2.7.8.5
6. Water + PGP(i-13:0/a-25:0) => PG(i-13:0/a-25:0) + Phosphate; enzyme: Phosphatidylglycerophosphatase and protein-tyrosine phosphatase 1 (PTPMT1)
7. CDP-DG(i-15:0/i-24:0) + PG(i-13:0/a-25:0) => Cytidine monophosphate + CL(i-13:0/a-25:0/i-15:0/i-24:0); enzyme: Cardiolipin synthase (CRLS1)

Linked pathways:
Glycolysis via Dihydroxyacetone phosphate

Proteins:
Phosphatidate cytidylyltransferase 2 (CDS2, O95674); Cardiolipin synthase (CRLS1, Q9UJA2); CDP-diacylglycerol--glycerol-3-phosphate 3-phosphatidyltransferase, mitochondrial (PGS1, Q32NB8); Glycerol-3-phosphate acyltransferase 1, mitochondrial (GPAM, Q9HCL2); Glycerol-3-phosphate dehydrogenase [NAD(+)], cytoplasmic (GPD1, P21695); Phosphatidylglycerophosphatase and protein-tyrosine phosphatase 1 (PTPMT1, Q8WUK0); 1-acyl-sn-glycerol-3-phosphate acyltransferase epsilon (AGPAT5, Q9NUQ2)

Metabolites:
Anteisopentacosanoyl-CoA; CDP-DG(i-13:0/a-25:0); CDP-DG(i-15:0/i-24:0); CL(i-13:0/a-25:0/i-15:0/i-24:0); Coenzyme A; Cytidine monophosphate; Cytidine triphosphate; Dihydroxyacetone phosphate; Glycerol 3-phosphate; Hydrogen Ion; Isotridecanoyl-CoA; LPA(i-13:0/0:0); NAD; NADH; PA(i-13:0/a-25:0); PG(i-13:0/a-25:0); PGP(i-13:0/a-25:0); Phosphate; Pyrophosphate; Water

References:
PMID 16678169, PMID 21173190, PMID 22409430, PMID 18238778, PMID 16460752, PMID 24549054, PMID 7772607, PMID 14702039, PMID 17974005